Membrane bioenergetics in an organism or community that the file does not name
Subsystem of SRR9205724.asm1 (Gibbons-Lab/2021_microbiome_course_data), a genome-scale metabolic model of an organism or community that the file does not name. It holds 4 reactions and 4 genes.
The model file names no subsystems; reactions are grouped by the subsystem or pathway that their identifiers have in BiGG, VMH, KEGG or MetaCyc, so a group may be only a fragment of its pathway.

1. FMN reductase  NADPH dependent
   FMN C17H19N4O9P + H+ + Nicotinamide adenine dinucleotide phosphate - reduced => Flavin mononucleotide reduced C17H21N4O9P + Nicotinamide adenine dinucleotide phosphate  (cytosol)
   Genes: k141_84_84

2. Menaquinol oxidase  71 protons
   2 H+ [cytosol] + Menaquinol 7 [cytosol] + 0.5 O2 [cytosol] => H2O [cytosol] + 2 H+ [extracellular space] + Menaquinone 7 [cytosol]
   Genes: k141_10_64

3. NADH dehydrogenase  Menaquinone 7  no proton
   H+ + Menaquinone 7 + Nicotinamide adenine dinucleotide - reduced => Menaquinol 7 + Nicotinamide adenine dinucleotide  (cytosol)
   Genes: k141_117_25

4. Nitrate reductase
   2 H+ [cytosol] + Menaquinol 7 [cytosol] + Nitrate [cytosol] => H2O [cytosol] + 2 H+ [extracellular space] + Menaquinone 7 [cytosol] + Nitrite [cytosol]
   Genes: k141_90_7